One subsystem of SRR9205866.asm1 (Gibbons-Lab/2021_microbiome_course_data), a genome-scale metabolic model of an organism or community that the file does not name: 16 reactions and 17 genes.
The model file names no subsystems; reactions are grouped by the subsystem or pathway that their identifiers have in BiGG, VMH, KEGG or MetaCyc, so a group may be only a fragment of its pathway.

1. Oxoglutarate dehydrogenase (dihydrolipoamide S-succinyltransferase), EC 2.3.1.61
   CoA + S Succinyldihydrolipoamide -> Dihydrolipoamide + Succinyl-CoA  (cytosol)
   Genes: k141_75_86

2. Succinyl-CoA synthetase (ADP-forming), EC 6.2.1.5
   ATP + CoA + Succinate <-> ADP + Phosphate + Succinyl-CoA  (cytosol)
   Genes: k141_104_70

3. FRD, EC 1.3.5.1
   FADH2 + Fumarate -> FAD + Succinate  (cytosol)
   Genes: k141_17_14

4. Fumarate reductase
   Fumarate + Menaquinol 8 -> Menaquinone 8 + Succinate  (cytosol)
   Genes: k141_17_14

5. Fumarate reductase, EC 1.3.99.1
   2-Demethylmenaquinol 8 + Fumarate -> 2-Demethylmenaquinone 8 + Succinate  (cytosol)
   Genes: k141_17_14

6. Fumarase, EC 4.2.1.2
   Fumarate + H2O <-> L-Malate  (cytosol)
   Genes: k141_28_57 or k141_59_155

7. Malate dehydrogenase, EC 1.1.1.299, 1.1.1.37
   L-Malate + NAD+ <-> H+ + NADH + Oxaloacetate  (cytosol)
   Genes: k141_72_28

8. Citrate synthase, EC 2.3.3.1, 2.3.3.16, 2.3.3.3
   Acetyl-CoA + H2O + Oxaloacetate -> Citrate + CoA + H+  (cytosol)
   Genes: k141_59_261

9. Aconitate hydratase, EC 4.2.1.3
   Citrate <-> Isocitrate  (cytosol)
   Genes: k141_59_259 or (k141_75_123 and k141_75_124)

10. Aconitase (half-reaction B, Isocitrate hydro-lyase), EC 4.2.1.3
   Cis-Aconitate + H2O <-> Isocitrate  (cytosol)
   Genes: k141_59_259

11. Isocitrate dehydrogenase (NADP), EC 1.1.1.42
   Isocitrate + NADP+ <-> 2-Oxoglutarate + CO2 + NADPH  (cytosol)
   Genes: k141_59_260

12. 2-Oxogluterate dehydrogenase, EC 1.2.1.52, 1.2.4.2, 1.8.1.4, 2.3.1.61
   2-Oxoglutarate + CoA + NAD+ -> CO2 + NADH + Succinyl-CoA  (cytosol)
   Genes: k141_17_18 or k141_75_88 or (k141_17_18 and k141_75_86)

13. MNXR84838
   2-Oxoglutarate + CoA + 2 Oxidized ferredoxin -> CO2 + 2 Reduced ferredoxin + H+ + Succinyl-CoA  (cytosol)
   Genes: k141_71_26 and k141_71_27

14. 2 oxoglutarate decarboxylase, EC 4.1.1.71
   2-Oxoglutarate + H+ -> CO2 + Succinic semialdehyde  (cytosol)
   Genes: k141_114_61

15. Aconitase (half-reaction A, Citrate hydro-lyase), EC 4.2.1.3
   Citrate <-> Cis-Aconitate + H2O  (cytosol)
   Genes: k141_59_259

16. Succinate dehydrogenase, EC 1.3.5.1
   FADH2 + Fumarate -> FAD + Succinate  (cytosol)
   Genes: k141_104_165 or k141_17_14

Genes: k141_59_259, k141_75_123, k141_75_124, k141_17_18, k141_75_88, k141_75_86, k141_59_261, k141_17_14, k141_28_57, k141_59_155, k141_59_260, k141_71_26, k141_71_27, k141_72_28, k141_114_61, k141_104_165, k141_104_70

Subsystem: Citric Acid Cycle